# Protein export - Campylobacter jejuni subsp. jejuni 00-6200
KEGG pathway cjw03060
Organism: Campylobacter jejuni subsp. jejuni 00-6200 (Prokaryotes > Bacteria > Campylobacterota > Campylobacter)
Projected from a reference pathway through KEGG orthologs, so not all of it need apply to this organism.
Class: Genetic Information Processing > Folding, sorting and degradation

[Genes]
* PJ18_08560: preprotein translocase subunit SecY [K03076]
* PJ18_02350: preprotein translocase subunit SecE [K03073]
* PJ18_00860: preprotein translocase subunit SecG [K03075]
* PJ18_05420: preprotein translocase subunit SecD [K03072]
* secF (PJ18_05415): preprotein translocase subunit SecF [K03074]
* PJ18_05425: preprotein translocase subunit YajC [K03210]
* PJ18_04745: insertase [K03217]
* PJ18_04665: preprotein translocase subunit SecA [K03070; EC 7.4.2.8]
* PJ18_03505: signal recognition particle [K03106; EC 3.6.5.4]
* PJ18_05960: cell division protein FtsY [K03110]
* PJ18_05810: preprotein translocase subunit TatA [K03116]
* PJ18_02895: preprotein translocase subunit TatB [K03117]
* PJ18_02890: preprotein translocase subunit TatC [K03118]
* PJ18_04220: signal peptidase [K03100; EC 3.4.21.89]
* PJ18_01750: peptidase A8 [K03101; EC 3.4.23.36]
